vancomycin resistance II in an organism or community that the file does not name
Subsystem of GCA_003269275.1 (dienerlab/2026_strain_course), a genome-scale metabolic model of an organism or community that the file does not name. It holds 5 reactions and 1 gene.

- L-Glutamine ⇌ D-Glutamine in the cytosol. glutamine racemase (EC 5.1.1.10, 5.1.1.1), encoded by QLTS01000002_1_200.
- L-Serine ⇌ D-Serine in the cytosol. serine racemase (EC 5.1.1.10, 5.1.1.1), encoded by QLTS01000002_1_200.
- Ornithine ⇌ D-Ornithine in the cytosol. ornithine racemase (EC 5.1.1.10, 5.1.1.1), encoded by QLTS01000002_1_200.
- L-Cysteine ⇌ D-Cysteine in the cytosol. 2-Amino-3-mercaptopropionic acid racemase (EC 5.1.1.10, 5.1.1.1), encoded by QLTS01000002_1_200.
- L-Amino acid ⇌ D-Amino acid in the cytosol. amino-acid racemase (EC 5.1.1.10, 5.1.1.1), encoded by QLTS01000002_1_200.